Fructose and mannose metabolism in Helicobacter pylori India7
Subsystem of AGORA2 Helicobacter pylori India7, a genome-scale metabolic model of Helicobacter pylori India7, version 2.01. It holds 9 reactions and 11 genes.
Reactions are grouped by the subsystem they have in other AGORA2 strains.

reaction | equation | compartment | EC | gene rule | PMID
MAN1PT2: Mannose-1-Phosphate Guanylyltransferase (GDP) | GDP + H+ + D-Mannose 1-phosphate -> GDP-alpha-D-mannose(2-) + phosphate | cytoplasm | 2.7.7.22 | HPIN_RS00220 or HPIN_RS00220 | -
GMAND: GDP-D-Mannose Dehydratase | GDP-alpha-D-mannose(2-) -> GDP-4-dehydro-6-deoxy-alpha-D-mannose(2-) + H2O | cytoplasm | 4.2.1.47 | HPIN_RS00225 or WP_000412696.1 | -
GFUCS: GDP-L-Fucose Synthase | GDP-4-dehydro-6-deoxy-alpha-D-mannose(2-) + H+ + NADPH -> GDP-L-fucose(2-) + NADP+ | cytoplasm | 1.1.1.271 | HPIN_RS00230 | -
PMANM: Phosphomannomutase | D-Mannose 1-phosphate <-> D-Mannose 6-phosphate | cytoplasm | 5.4.2.8 | HPIN_RS06450 | -
MAN6PI: Mannose-6-Phosphate Isomerase | D-Mannose 6-phosphate <-> D-Fructose 6-phosphate | cytoplasm | 5.3.1.8 | HPIN_RS00220 | -
SCALDOR: salicylaldehyde:NAD+ oxidoreductase | H2O + NAD+ + Salicylaldehyde <-> 2 H+ + NADH + Salicylic acid, o-Hydroxybenzoic acid | cytoplasm | - | WP_000860945.1 or HPIN_RS05980 | -
XYLI2: xylose isomerase | D-glucose <-> D-Fructose | cytoplasm | 5.3.1.5 | WP_000957558.1 or HPIN_RS05555 | -
KHK: Ketohexokinase | ATP + D-Fructose -> ADP + D-Fructose 1-phosphate + H+ | cytoplasm | 2.7.1.3 | WP_000015758.1 | -
FBA2: D-Fructose 1-Phosphate D-Glyceraldehyde-3-Phosphate-Lyase | D-Fructose 1-phosphate <-> Dihydroxyacetone phosphate + D-Glyceraldehyde | cytoplasm | 4.1.2.13 | HPIN_RS00860 | -

Genes: HPIN_RS00860, HPIN_RS00230, HPIN_RS00225, WP_000412696.1, WP_000015758.1, HPIN_RS00220, HPIN_RS06450, WP_000860945.1, HPIN_RS05980, WP_000957558.1, HPIN_RS05555